1-butanol autotrophic biosynthesis (engineered) in Blautia hansenii DSM 20583
Subsystem of Generated by homology with MetaCyc database (JunGeng/Microbiota-D3), a genome-scale metabolic model of Blautia hansenii DSM 20583. It holds 4 reactions and 5 genes.

1. 2,3-bisphosphoglycerate-independent phosphoglycerate mutase;2,3-bisphosphoglycerate-dependent phosphoglycerate mutase;cofactor-independent phosphoglycerate mutase, EC 5.4.2.12
   2-phospho-D-glycerate ⇌ 3-phospho-D-glycerate  (system)
   Genes: CGC63_RS13520 or gpmI
   Rhea 15904; KEGG R01518

2. phosphoglycerate kinase;3-phosphoglycerate kinase, EC 2.7.2.3
   ATP + 3-phospho-D-glycerate ⇌ ADP + 3-phospho-D-glyceroyl-phosphate  (system)
   Genes: CGC63_RS10510
   Rhea 14804; KEGG R01512

3. enolase;phosphoglycerate enolase;phosphopyruvate hydratase, EC 4.2.1.11
   2-phospho-D-glycerate ⇌ phosphoenolpyruvate + H2O  (system)
   Genes: eno
   Rhea 10167; KEGG R00658

4. pyruvate kinase, EC 2.7.1.40
   ADP + phosphoenolpyruvate + H+ → ATP + pyruvate  (system)
   Genes: pyk
   Rhea 18157; KEGG R00200